KBase model GCF_000730385.1: Glycolysis / Gluconeogenesis
Organism: Alteromonas australica
21 reactions and 23 genes.
The model file names no subsystems; reactions are grouped by the subsystem or pathway that their identifiers have in BiGG, VMH, KEGG or MetaCyc, so a group may be only a fragment of its pathway.

- ATP + Oxaloacetate -> ADP + CO2 + Phosphoenolpyruvate in the cytosol. ATP:oxaloacetate carboxy-lyase (transphosphorylating;phosphoenolpyruvate-forming) (EC 4.1.1.49), encoded by EP13_RS18140. KEGG R00341.
- ATP + Pyruvate <-> ADP + Phosphoenolpyruvate + H+ in the cytosol. ATP:pyruvate 2-O-phosphotransferase (EC 2.7.1.40), encoded by pyk. KEGG R00200.
- 2-Phospho-D-glycerate <-> H2O + Phosphoenolpyruvate in the cytosol. 2-phospho-D-glycerate hydro-lyase (phosphoenolpyruvate-forming) (EC 4.2.1.11), encoded by eno. KEGG R00658.
- NAD + L-Lactate <-> NADH + Pyruvate + H+ in the cytosol. (S)-Lactate:NAD+ oxidoreductase (EC 1.1.1.27), encoded by EP13_RS14675. KEGG R00703.
- Pyruvate + TPP + H+ -> CO2 + 2-Hydroxyethyl-ThPP in the cytosol. pyruvate:thiamin diphosphate acetaldehydetransferase (decarboxylating) (EC 1.2.4.1, 2.2.1.6, 4.1.1.1), encoded by (ilvN and EP13_RS02445) or aceE. KEGG R00014.
- Lipoamide + 2-Hydroxyethyl-ThPP <-> TPP + S-Acetyldihydrolipoamide in the cytosol. 2-(alpha-Hydroxyethyl)thiamine diphosphate:lipoamide (EC 1.2.4.1), encoded by aceE. KEGG R03270.
- Acetyl-CoA + Dihydrolipoamide <-> CoA + S-Acetyldihydrolipoamide in the cytosol. acetyl-CoA:enzyme N6-(dihydrolipoyl)lysine S-acetyltransferase (EC 2.3.1.12), encoded by aceF. KEGG R02569.
- ADPglucose + glycogen(n-1) <-> ADP + Glycogen in the cytosol. glycogen synthase (ADPGlc) (EC 2.4.1.21), encoded by glgA.
- 2-Phospho-D-glycerate <-> 3-Phosphoglycerate in the cytosol. 2-Phospho-D-glycerate 2,3-phosphomutase (EC 5.4.2.1, 5.4.2.11, 5.4.2.12), encoded by gpmA. KEGG R01518.
- ATP + 3-Phosphoglycerate <-> ADP + 1,3-Bisphospho-D-glycerate in the cytosol. ATP:3-phospho-D-glycerate 1-phosphotransferase (EC 2.7.2.3), encoded by EP13_RS03975. KEGG R01512.
- NAD + Phosphate + Glyceraldehyde3-phosphate <-> NADH + H+ + 1,3-Bisphospho-D-glycerate in the cytosol. D-Glyceraldehyde-3-phosphate:NAD+ oxidoreductase(phosphorylating) (EC 1.2.1.12, 1.2.1.59), encoded by gap. KEGG R01061.
- NADPH + H+ + 1,3-Bisphospho-D-glycerate -> NADP + Phosphate + Glyceraldehyde3-phosphate in the cytosol. D-Glyceraldehyde-3-phosphate:NADP+ oxidoreductase(phosphorylating) (EC 1.2.1.13, 1.2.1.59), encoded by EP13_RS11155. KEGG R01063.
- Glyceraldehyde3-phosphate <-> Glycerone-phosphate in the cytosol. D-glyceraldehyde-3-phosphate aldose-ketose-isomerase (EC 5.3.1.1), encoded by tpiA. KEGG R01015.
- NAD + Ethanol <-> NADH + H+ + Acetaldehyde in the cytosol. Ethanol:NAD+ oxidoreductase (EC 1.1.1.1, 1.1.1.71), encoded by EP13_RS08635. KEGG R00754.
- H2O + NAD + Acetaldehyde -> NADH + Acetate + 2 H+ in the cytosol. Acetaldehyde:NAD+ oxidoreductase (EC 1.2.1.3, 1.2.1.5), encoded by exaC and EP13_RS17530 and EP13_RS02580. KEGG R00710.
- ATP + CoA + Acetate <-> PPi + AMP + Acetyl-CoA + H+ in the cytosol. Acetate:CoA ligase (AMP-forming) (EC 6.2.1.1), encoded by acs. KEGG R00235.
- Glucose-1-phosphate <-> D-glucose-6-phosphate in the cytosol. alpha-D-Glucose 1-phosphate 1,6-phosphomutase (EC 5.4.2.2, 5.4.2.5), encoded by pgm. KEGG R08639.
- D-glucose-6-phosphate <-> beta-D-Glucose 6-phosphate in the cytosol. alpha-D-Glucose 6-phosphate ketol-isomerase (EC 5.1.3.15, 5.3.1.9), encoded by pgi. KEGG R02739.
- beta-D-Glucose 6-phosphate <-> D-fructose-6-phosphate in the cytosol. beta-D-Glucose 6-phosphate ketol-isomerase (EC 5.3.1.9), encoded by pgi. KEGG R03321.
- ATP + beta-D-Glucose <-> ADP + H+ + beta-D-Glucose 6-phosphate in the cytosol. ATP:beta-D-glucose 6-phosphotransferase (EC 2.7.1.1, 2.7.1.2), encoded by glk. KEGG R01600.
- D-Glucose <-> beta-D-Glucose in the cytosol. D-glucose 1-epimerase (EC 5.1.3.3), encoded by EP13_RS01105. KEGG R01602.